EMBL GEMs Mycobacterium diernhoferi Bard: Alternate Carbon Metabolism
Organism: Mycobacterium diernhoferi Bard
90 reactions and 100 genes.
The model file names no subsystems; reactions are grouped by the subsystem or pathway that their identifiers have in BiGG, VMH, KEGG or MetaCyc, so a group may be only a fragment of its pathway.

1. 2hh24dd hydratase
   H2O + 2-Hydroxyhepta-2-4-dienedioate -> 2,4-Dihydroxyhept-2-enedioate  (cytosol)
   Genes: WP_073856725.1

2. 2,4-dihydroxyhept-2-ene-1,7-dioic acid aldolase, EC 4.1.2.52
   2,4-Dihydroxyhept-2-enedioate -> Pyruvate + Succinic semialdehyde  (cytosol)
   Genes: WP_073856129.1

3. Methylisocitrate lyase, EC 4.1.3.30
   Methylisocitrate <-> Pyruvate + Succinate  (cytosol)
   Genes: WP_073855467.1

4. 3-oxoacid CoA-transferase (Succinyl-CoA: 3-methylbutanoate)
   Succinyl-CoA + 3-Methylbutanoic acid <-> Succinate + Isovaleryl-CoA  (cytosol)
   Genes: WP_073857228.1

5. 4-methyl-2-oxopentaoate dehydrogenase (ferredoxin)
   4-Methyl-2-oxopentanoate + CoA + Ferredoxin (oxidized form 4:2) <-> CO2 + H+ + Isovaleryl-CoA + Ferredoxin (reduced form 4:2)  (cytosol)

6. 3-methyl-2-oxopentanoate dehydrogenase (ferredoxin)
   (S)-3-Methyl-2-oxopentanoate + CoA + Ferredoxin (oxidized form 4:2) <-> CO2 + H+ + 2-Methylbutanoyl-CoA + Ferredoxin (reduced form 4:2)  (cytosol)

7. Propanoyl-CoA: succinate CoA-transferase, EC 2.8.3.1
   Propanoyl-CoA + Succinate -> Propionate (n-C3:0) + Succinyl-CoA  (cytosol)
   Genes: WP_073857228.1

8. Methylmalonyl-CoA mutase, EC 5.4.99.2
   Succinyl-CoA -> (R)-Methylmalonyl-CoA  (cytosol)
   Genes: (WP_073853081.1 and WP_073853083.1) or (WP_073854801.1 and WP_079244438.1)

9. Methylmalonyl-CoA epimerase, EC 5.1.99.1
   (R)-Methylmalonyl-CoA <-> (S)-Methylmalonyl-CoA  (cytosol)
   Genes: WP_073853015.1 or WP_073858784.1

10. 3-hydroxycinnamate hydroxylase, EC 1.14.13.127
   3-hydroxycinnamic acid + H+ + NADH + O2 -> 2,3-dihydroxicinnamic acid + H2O + NAD+  (cytosol)
   Genes: WP_073853109.1

11. 2,3-dihydroxycinnamate 1,2-dioxygenase, EC 1.13.11.16
   2,3-dihydroxicinnamic acid + O2 -> H+ + 2-hydroxy-6-ketononatrienedioate  (cytosol)
   Genes: WP_073853111.1

12. 2-hydroxy-6-ketononotrienedioate hydrolase, EC 3.7.1.14
   H2O + 2-hydroxy-6-ketononatrienedioate -> Fumarate + H+ + 2-Oxopent-4-enoate  (cytosol)
   Genes: WP_073856810.1

13. 2-oxopent-4-enoate hydratase, EC 4.2.1.80
   H2O + 2-Oxopent-4-enoate -> 4-Hydroxy-2-oxopentanoate  (cytosol)
   Genes: WP_073856725.1

14. 4-hydroxy-2-oxopentanoate aldolase, EC 4.1.3.39
   4-Hydroxy-2-oxopentanoate -> Acetaldehyde + Pyruvate  (cytosol)
   Genes: WP_073856723.1

15. Aldehyde dehydrogenase (acetaldehyde, NAD), EC 1.2.1.5
   Acetaldehyde + H2O + NAD+ -> Acetate + 2 H+ + NADH  (cytosol)
   Genes: WP_073856402.1 or WP_073856714.1 or WP_073856882.1 or WP_073859058.1 or WP_073859403.1 or WP_079244152.1 or (WP_073856652.1 and WP_073857609.1)

16. Aldehyde dehydrogenase (acetaldehyde, NADP), EC 1.2.1.5
   Acetaldehyde + H2O + NADP+ -> Acetate + 2 H+ + NADPH  (cytosol)
   Genes: WP_073856402.1

17. 3-(3-hydroxy-phenyl)propionate hydroxylase, EC 1.14.13.127
   3-(3-hydroxy-phenyl)propionate + H+ + NADH + O2 -> 3-(2,3-Dihydroxyphenyl)propanoate + H2O + NAD+  (cytosol)
   Genes: WP_073853109.1

18. 2,3-dihydroxypheylpropionate 1,2-dioxygenase, EC 1.13.11.16
   3-(2,3-Dihydroxyphenyl)propanoate + O2 -> H+ + 2-Hydroxy-6-oxonona-2,4-diene-1,9-dioate  (cytosol)
   Genes: WP_073853111.1

19. 2-hydroxy-6-ketonona-2,4-dienedioic acid hydrolase, EC 3.7.1.14
   H2O + 2-Hydroxy-6-oxonona-2,4-diene-1,9-dioate -> H+ + 2-Oxopent-4-enoate + Succinate  (cytosol)
   Genes: WP_073856810.1

20. 5-dehydro-D-gluconate reductase, EC 1.1.1.69
   5-Dehydro-D-gluconate + H+ + NADPH <-> D-Gluconate + NADP+  (cytosol)
   Genes: WP_073857769.1

21. Gluconokinase, EC 2.7.1.12
   ATP + D-Gluconate -> 6-Phospho-D-gluconate + ADP + H+  (cytosol)
   Genes: WP_073859344.1

22. N-acetylglucosamine-6-phosphate deacetylase, EC 3.5.1.25
   N-Acetyl-D-glucosamine 6-phosphate + H2O -> Acetate + D-Glucosamine 6-phosphate  (cytosol)
   Genes: WP_073858608.1

23. Glucosamine-6-phosphate deaminase, EC 3.5.99.6
   D-Glucosamine 6-phosphate + H2O -> D-Fructose 6-phosphate + Ammonium  (cytosol)
   Genes: WP_073858607.1

24. Mannose-6-phosphate isomerase, EC 5.3.1.8
   D-Mannose 6-phosphate <-> D-Fructose 6-phosphate  (cytosol)
   Genes: WP_073855625.1 or WP_073857705.1

25. Alcohol dehydrogenase (glycerol), EC 1.1.1.72
   D-Glyceraldehyde + H+ + NADH <-> Glycerol + NAD+  (cytosol)
   Genes: WP_073856659.1 or WP_073856781.1 or WP_073857266.1

26. Glycerol kinase, EC 2.7.1.30
   ATP + Glycerol -> ADP + Glycerol 3-phosphate + H+  (cytosol)
   Genes: WP_073856404.1

27. Aldehyde dehydrogenase (phenylacetaldehyde, NAD), EC 1.2.1.5
   H2O + NAD+ + Phenylacetaldehyde <-> 2 H+ + NADH + Phenylacetic acid  (cytosol)
   Genes: WP_073856147.1 or WP_073856882.1 or WP_073859771.1

28. Aldehyde dehydrogenase (propanal, NADP)
   H2O + NADP+ + Propanal -> 2 H+ + NADPH + Propionate (n-C3:0)  (cytosol)
   Genes: WP_073856402.1

29. Aldehyde dehydrogenase (butanal, NAD)
   Butanal + H2O + NAD+ -> Butyrate (n-C4:0) + 2 H+ + NADH  (cytosol)
   Genes: WP_073859058.1

30. L-arabinose isomerase, EC 5.3.1.4
   L-Arabinose <-> L-Ribulose  (cytosol)
   Genes: WP_073857845.1

31. L-ribulokinase (L-ribulose), EC 2.7.1.16
   ATP + L-Ribulose -> ADP + H+ + L-Ribulose 5-phosphate  (cytosol)
   Genes: WP_073854730.1 or WP_073857842.1

32. L-ribulose-phosphate 4-epimerase, EC 5.1.3.4
   L-Ribulose 5-phosphate <-> D-Xylulose 5-phosphate  (cytosol)
   Genes: WP_073857844.1

33. Arginine deiminase, EC 3.5.3.6
   L-Arginine + H2O -> L-Citrulline + Ammonium  (cytosol)
   Genes: WP_073856282.1 or WP_073856285.1 or WP_073858888.1

34. 3,5-cyclic-nucleotide phosphodiesterase
   H2O + Cyclic diguanosine monophosphate -> H+ + 5-Phosphoguanylyl(3->5)guanosine  (cytosol)
   Genes: WP_073853480.1 or WP_073854256.1 or WP_073855803.1 or WP_073856377.1 or WP_073856663.1 or WP_073857249.1 or WP_073857513.1 or WP_079244230.1 or WP_079244285.1

35. Formyl-CoA Transferase, EC 2.8.3.16
   Formyl-CoA + Oxalate <-> Formate + Oxalyl-CoA  (cytosol)
   Genes: WP_073853136.1 or WP_073856048.1

36. Fructose-1-phosphate kinase, EC 2.7.1.56
   ATP + D-Fructose 1-phosphate -> ADP + D-Fructose 1,6-bisphosphate + H+  (cytosol)
   Genes: WP_073859408.1

37. Aldose-1-epimerase, EC 5.1.3.3
   Beta D-Galactose -> D-Galactose  (periplasm)
   Genes: WP_073855709.1

38. A-galactosidase (melibiose), EC 3.2.1.22
   H2O + Melibiose -> D-Galactose + D-Glucose  (cytosol)
   Genes: WP_073858692.1

39. Galactokinase, EC 2.7.1.6
   ATP + D-Galactose <-> ADP + Alpha-D-Galactose 1-phosphate + H+  (cytosol)
   Genes: WP_073857825.1

40. Xylose isomerase, EC 5.3.1.5
   D-Glucose <-> D-Fructose  (cytosol)
   Genes: WP_073856797.1

41. Hexokinase (D-fructose:ATP), EC 2.7.1.4
   ATP + D-Fructose -> ADP + D-Fructose 6-phosphate + H+  (cytosol)
   Genes: WP_073854339.1

42. Glucarate dehydratase, EC 4.2.1.40
   D-Glucarate -> 5-Dehydro-4-deoxy-D-glucarate + H2O  (cytosol)

43. 5-dehydro-4-deoxyglucarate aldolase, EC 4.1.2.20
   5-Dehydro-4-deoxy-D-glucarate -> 2-Hydroxy-3-oxopropanoate + Pyruvate  (cytosol)
   Genes: WP_073856129.1

44. Hydroxypyruvate isomerase, EC 5.3.1.22
   Hydroxypyruvate <-> 2-Hydroxy-3-oxopropanoate  (cytosol)
   Genes: WP_073859160.1

45. Tartronate semialdehyde reductase, EC 1.1.1.60
   2-Hydroxy-3-oxopropanoate + H+ + NADH <-> (R)-Glycerate + NAD+  (cytosol)
   Genes: WP_073853194.1 or WP_073858946.1

46. Hydroxypyruvate reductase (NADH), EC 1.1.1.81
   H+ + Hydroxypyruvate + NADH -> (R)-Glycerate + NAD+  (cytosol)
   Genes: WP_073855773.1

47. L-idonate 5-dehydrogenase, EC 1.1.1.366
   5-Dehydro-D-gluconate + H+ + NADH <-> L-Idonate + NAD+  (cytosol)
   Genes: WP_073856128.1

48. L-indonate 5-dehydrogenase (NADP), EC 1.1.1.264
   5-Dehydro-D-gluconate + H+ + NADPH -> L-Idonate + NADP+  (cytosol)
   Genes: WP_073856128.1

49. B-galactosidase, EC 3.2.1.23
   H2O + Lactose -> D-Galactose + D-Glucose  (cytosol)
   Genes: WP_079244301.1

50. B-galactosidase, EC 3.2.1.23
   H2O + Lactose -> D-Galactose + D-Glucose  (periplasm)

51. Lactaldehyde dehydrogenase, EC 1.2.1.22
   H2O + L-Lactaldehyde + NAD+ -> 2 H+ + L-Lactate + NADH  (cytosol)
   Genes: WP_073856402.1 or WP_073856659.1 or WP_073859058.1

52. Lacaldehyde reductase (S-propane-1,2-diol forming), EC 1.1.1.77
   H+ + L-Lactaldehyde + NADH <-> (S)-Propane-1,2-diol + NAD+  (cytosol)
   Genes: WP_079244237.1

53. Malate decarboxylating oxidoreductase (decarboxylating), EC 1.1.1.83
   D-Malate + NAD+ -> CO2 + NADH + Pyruvate  (cytosol)
   Genes: WP_073859226.1

54. Ring 1,2-phenylacetyl-CoA epoxidase (NADPH)
   H+ + NADPH + O2 + Phenylacetyl-CoA -> H2O + NADP+ + Ring 1,2-epoxyphenylacetyl-CoA  (cytosol)

55. Ring 1,2-epoxyphenylacetyl-CoA isomerase (oxepin-CoA forming)
   Ring 1,2-epoxyphenylacetyl-CoA <-> 2-oxepin-2(3H)-ylideneacetyl-CoA  (cytosol)
   Genes: WP_073853161.1 or WP_073855822.1

56. Oxepin-CoA hydrolase/ 3-oxo-5,6-dehydrosuberyl-CoA semialdehyde dehydrogenase (NADP+)
   2-oxepin-2(3H)-ylideneacetyl-CoA + 2 H2O + NADP+ -> 3-oxo-5,6-dehydrosuberyl-CoA + 2 H+ + NADPH  (cytosol)
   Genes: WP_073853374.1

57. 3-oxo-5,6-dehydrosuberyl-CoA thiolase, EC 2.3.1.223
   3-oxo-5,6-dehydrosuberyl-CoA + CoA -> 2,3-dehydroadipyl-CoA + Acetyl-CoA  (cytosol)
   Genes: (WP_073853161.1 and WP_073858010.1) or (WP_073855822.1 and WP_073858010.1)

58. 2,3-dehydroadipyl-CoA hydratase, EC 4.2.1.17
   2,3-dehydroadipyl-CoA + H2O <-> (3S)-3-Hydroxyadipyl-CoA  (cytosol)
   Genes: WP_073856695.1

59. 3-hydroxyadipyl-CoA dehydrogenase (NAD+), EC 1.1.1.35
   (3S)-3-Hydroxyadipyl-CoA + NAD+ <-> H+ + NADH + 3-Oxoadipyl-CoA  (cytosol)

60. Phosphoglycolate phosphatase, EC 3.1.3.18
   2-Phosphoglycolate + H2O -> Glycolate + Phosphate  (cytosol)
   Genes: WP_073853998.1 or WP_073857075.1 or WP_079244658.1

61. Glycolate oxidase
   Glycolate + Ubiquinone-8 -> Glyoxylate + Ubiquinol-8  (cytosol)
   Genes: WP_073858346.1

62. Glycolate oxidase
   Glycolate + Menaquinone 8 -> Glyoxylate + Menaquinol 8  (cytosol)
   Genes: WP_073858346.1

63. Glycolate oxidase
   2-Demethylmenaquinone 8 + Glycolate -> 2-Demethylmenaquinol 8 + Glyoxylate  (cytosol)
   Genes: WP_073858346.1

64. Phosphoglucomutase, EC 5.4.2.5
   D-Glucose 1-phosphate <-> D-Glucose 6-phosphate  (cytosol)
   Genes: WP_073858618.1

65. Alpha,alpha-trehalose-phosphate synthase (UDP-forming), EC 2.4.1.15
   D-Glucose 6-phosphate + UDPglucose -> H+ + Alpha,alpha'-Trehalose 6-phosphate + UDP  (cytosol)
   Genes: WP_073856677.1

66. Trehalose-phosphatase, EC 3.1.3.12
   H2O + Alpha,alpha'-Trehalose 6-phosphate -> Phosphate + Trehalose  (cytosol)
   Genes: WP_073856816.1 or (WP_073856816.1 and WP_073858558.1)

67. Maltose trehalose isomerase, EC 5.4.99.16
   Trehalose <-> Maltose  (cytosol)
   Genes: WP_073859571.1

68. Amylomaltase (maltotriose), EC 2.4.1.25
   Maltose + Maltotriose -> D-Glucose + Maltotetraose  (cytosol)
   Genes: WP_073858150.1

69. Amylomaltase (maltotetraose), EC 2.4.1.25
   Maltose + Maltotetraose -> D-Glucose + Maltopentaose  (cytosol)
   Genes: WP_073858150.1

70. Amylomaltase (maltopentaose), EC 2.4.1.25
   Maltose + Maltopentaose -> D-Glucose + Maltohexaose  (cytosol)
   Genes: WP_073858150.1

71. Amylomaltase (maltohexaose), EC 2.4.1.25
   Maltose + Maltohexaose -> D-Glucose + Maltoheptaose  (cytosol)
   Genes: WP_073858150.1

72. Maltodextrin glucosidase (maltoheptaose), EC 3.2.1.20
   H2O + Maltoheptaose -> D-Glucose + Maltohexaose  (cytosol)
   Genes: WP_073858692.1

73. Maltodextrin glucosidase (maltohexaose), EC 3.2.1.20
   H2O + Maltohexaose -> D-Glucose + Maltopentaose  (cytosol)
   Genes: WP_073858692.1

74. Maltodextrin glucosidase (maltopentaose), EC 3.2.1.74
   H2O + Maltopentaose -> D-Glucose + Maltotetraose  (cytosol)
   Genes: WP_073858692.1

75. Maltodextrin glucosidase (maltotetraose)
   H2O + Maltotetraose -> D-Glucose + Maltotriose  (cytosol)
   Genes: WP_073858692.1

76. Maltodextrin glucosidase (maltotriose), EC 3.2.1.20
   H2O + Maltotriose -> D-Glucose + Maltose  (cytosol)
   Genes: WP_073858692.1

77. Phosphomannomutase, EC 5.4.2.8
   D-Mannose 1-phosphate <-> D-Mannose 6-phosphate  (cytosol)
   Genes: WP_073856555.1 or WP_073857701.1 or WP_073859577.1

78. Mannose 6-phosphate phosphatase
   H2O + D-Mannose 6-phosphate -> D-Mannose + Phosphate  (cytosol)
   Genes: WP_073858246.1

79. Hexokinase (D-mannose:ATP), EC 2.7.1.7
   ATP + D-Mannose -> ADP + H+ + D-Mannose 6-phosphate  (cytosol)

80. Phosphopentomutase 2 (deoxyribose), EC 5.4.2.7
   2-Deoxy-D-ribose 1-phosphate <-> 2-Deoxy-D-ribose 5-phosphate  (cytosol)

81. Deoxyribose-phosphate aldolase, EC 4.1.2.4
   2-Deoxy-D-ribose 5-phosphate -> Acetaldehyde + Glyceraldehyde 3-phosphate  (cytosol)
   Genes: WP_073857154.1

82. Ribokinase, EC 2.7.1.15
   ATP + D-Ribose -> ADP + H+ + Alpha-D-Ribose 5-phosphate  (cytosol)
   Genes: WP_073853594.1

83. Taurine dioxygenase, EC 1.14.11.17
   2-Oxoglutarate + O2 + Taurine -> Aminoacetaldehyde + CO2 + H+ + Sulfite + Succinate  (cytosol)
   Genes: WP_073856426.1

84. UDPglucose 4-epimerase, EC 5.1.3.2
   UDPglucose <-> UDPgalactose  (cytosol)
   Genes: WP_073855842.1 or WP_073856691.1 or WP_073856737.1 or WP_073856751.1 or WP_073856888.1 or WP_073857129.1 or WP_073857946.1

85. Xylose isomerase, EC 5.3.1.5
   D-Xylose <-> D-Xylulose  (cytosol)
   Genes: WP_073856797.1

86. Xylulokinase, EC 2.7.1.17
   ATP + D-Xylulose -> ADP + H+ + D-Xylulose 5-phosphate  (cytosol)
   Genes: WP_073854730.1 or WP_073856798.1

87. Gamma-glutamyl-gamma aminobutyric acid dehydrogenase, EC 1.2.1.-
   Gamma-glutamyl-gamma-butyraldehyde + H2O + NADP+ <-> Gamma-glutamyl-gamma aminobutyric acid + 2 H+ + NADPH  (cytosol)

88. Gamma-glutamyl-gamma-aminobutyric acid hydrolase, EC 3.5.1.94
   Gamma-glutamyl-gamma aminobutyric acid + H2O -> 4-Aminobutanoate + L-Glutamate  (cytosol)
   Genes: WP_079244061.1

89. Gamma glutamyl putrescine synthase, EC 6.3.1.11
   ATP + L-Glutamate + Putrescine -> ADP + Gamma-glutamyl-putrescine + H+ + Phosphate  (cytosol)
   Genes: WP_073855548.1

90. Gamma glutamyl putrescine oxidase
   Gamma-glutamyl-putrescine + H2O + O2 -> Gamma-glutamyl-gamma-butyraldehyde + Hydrogen peroxide + Ammonium  (cytosol)
   Genes: WP_073858142.1 or WP_073858698.1